Cardiolipin Biosynthesis CL(18:4(6Z,9Z,12Z,15Z)/18:4(6Z,9Z,12Z,15Z)/22:5(7Z,10Z,13Z,16Z,19Z)/18:1(9Z)) (SMP0660778)

Organism: Rattus norvegicus
Category: Metabolite Pathway / Metabolic

Description:
Cardiolipin (CL) is an important component of the inner mitochondrial membrane where it constitutes about 20% of the total lipid composition. It is essential for the optimal function of numerous enzymes that are involved in mitochondrial energy metabolism (Wikipedia). Cardiolipin biosynthesis occurs mainly in the mitochondria, but there also exists an alternative synthesis route for CDP-diacylglycerol that takes place in the endoplasmic reticulum. This second route may supplement this pathway. All membrane-localized enzymes are coloured dark green in the image. First, dihydroxyacetone phosphate (or glycerone phosphate) from glycolysis is used by the cytosolic enzyme glycerol-3-phosphate dehydrogenase [NAD(+)] to synthesize sn-glycerol 3-phosphate. Second, the mitochondrial outer membrane enzyme glycerol-3-phosphate acyltransferase esterifies an acyl-group to the sn-1 position of sn-glycerol 3-phosphate to form 1-acyl-sn-glycerol 3-phosphate (lysophosphatidic acid or LPA). Third, the enzyme 1-acyl-sn-glycerol-3-phosphate acyltransferase converts LPA into phosphatidic acid (PA or 1,2-diacyl-sn-glycerol 3-phosphate) by esterifying an acyl-group to the sn-2 position of the glycerol backbone. PA is then transferred to the inner mitochondrial membrane to continue cardiolipin synthesis. Fourth, magnesium-dependent phosphatidate cytidylyltransferase catalyzes the conversion of PA into CDP-diacylglycerol. Fifth, CDP-diacylglycerol--glycerol-3-phosphate 3-phosphatidyltransferase synthesizes phosphatidylglycerophosphate (PGP). Sixth, phosphatidylglycerophosphatase and protein-tyrosine phosphatase dephosphorylates PGP to form phosphatidylglycerol (PG). Last, cardiolipin synthase catalyzes the synthesis of cardiolipin by transferring a phosphatidyl group from a second CDP-diacylglycerol to PG. It requires a divalent metal cation cofactor.

References:
PMID 15057822, PMID 22673903, PMID 15489334, PMID 15632090